Iron uptake and metabolism in an organism or community that the file does not name
Subsystem of SRR9220769.asm1 (Gibbons-Lab/2021_microbiome_course_data), a genome-scale metabolic model of an organism or community that the file does not name. It holds 8 reactions and 5 genes.
The model file names no subsystems; reactions are grouped by the subsystem or pathway that their identifiers have in BiGG, VMH, KEGG or MetaCyc, so a group may be only a fragment of its pathway.

reaction | equation | compartment | EC | gene rule | PMID
CMCBTFtpp: Carboxymycobactin secretion  to periplasm | Carboxymycobactin T (R=8 carbon, final carbon is carboxyl group) [cytosol] + H+ [periplasm] => Carboxymycobactin T (R=8 carbon, final carbon is carboxyl group) [periplasm] + H+ [cytosol] | several | - | - | -
CMCBTFtex: Carboxymycobactin secretion  to extracellular | Carboxymycobactin T (R=8 carbon, final carbon is carboxyl group) [periplasm] + H+ [periplasm] => Carboxymycobactin T (R=8 carbon, final carbon is carboxyl group) [extracellular space] + H+ [cytosol] | several | - | - | -
FE3DCIT2abcpp: Iron transport from ferric dicitrate via ABC system  periplasm | ATP [cytosol] + Fe(III)dicitrate [periplasm] + H2O [cytosol] => ADP [cytosol] + Fe(III)dicitrate [cytosol] + H+ [cytosol] + Phosphate [cytosol] | several | - | k141_47_20 or (k141_43_54 and k141_43_55) or (k141_43_54 and k141_43_56) | -
FE3DCITCH: Ferric dicitrate chelation | 2 Citrate + Iron (Fe3+) <=> Fe(III)dicitrate | cytosol | - | none (spontaneous) | -
FE3PYOVD2tonex: Ferrypioverdine  Pputida specific  Ton dependent transport | Ferrypyoverdine P putida KT2440 specific [extracellular space] + H+ [periplasm] => Ferrypyoverdine P putida KT2440 specific [periplasm] + H+ [cytosol] | several | - | - | -
FE3PYOVDDR2: Ferrypyoverdine  dissociation reduction  Pputida specific | 2 Ferrypyoverdine P putida KT2440 specific + Reduced pyrroloquinoline-quinone <=> 2 Fe2+ + 2 H+ + Pyrroloquinoline-quinone + 2 Pyoverdine P putida specific | periplasm | - | - | -
PYOVD2tex: Pyoverdine export system | ATP [cytosol] + H2O [cytosol] + Pyoverdine P putida specific [periplasm] => ADP [cytosol] + H+ [cytosol] + Phosphate [cytosol] + Pyoverdine P putida specific [extracellular space] | several | - | k141_9_121 | -
FE3PYOVDL2: Ferripyoverdine complex formation  P putida KT2440 specific | Iron (Fe3+) + Pyoverdine P putida specific <=> Ferrypyoverdine P putida KT2440 specific | extracellular space | - | none (spontaneous) | -

Genes: k141_47_20, k141_43_54, k141_43_55, k141_43_56, k141_9_121